KBase model GCF_000006745.1: Starch and sucrose metabolism
Organism: Vibrio cholerae O1 biovar El Tor str. N16961
5 reactions and 4 genes.
The model file names no subsystems; reactions are grouped by the subsystem or pathway that their identifiers have in BiGG, VMH, KEGG or MetaCyc, so a group may be only a fragment of its pathway.

1. ATP:alpha-D-glucose-1-phosphate adenylyltransferase (rxn00695_c0), EC 2.7.7.27
   ATP + Glucose-1-phosphate <-> PPi + ADPglucose  (cytosol)
   Genes: VC1727 and VCA0699
   KEGG R00948

2. alpha,alpha-Trehalose-6-phosphate phosphoglucohydrolase (rxn00606_c0), EC 3.2.1.122, 3.2.1.93
   H2O + Trehalose 6-phosphate <-> D-Glucose + D-glucose-6-phosphate  (cytosol)
   Genes: VC0911
   KEGG R06113

3. Amylomaltase (maltotetraose) (rxn08127_c0), EC 2.4.1.25, 2.4.1.8, 3.2.1.20
   Maltose + Maltotetraose <-> D-Glucose + Maltopentaose  (cytosol)
   Genes: VCA0014

4. Amylomaltase (maltopentaose) (rxn08128_c0), EC 2.4.1.25, 2.4.1.8, 3.2.1.20
   Maltose + Maltopentaose <-> D-Glucose + Maltohexaose  (cytosol)
   Genes: VCA0014

5. Amylomaltase (maltotriose) (rxn08126_c0), EC 2.4.1.25, 2.4.1.8, 3.2.1.20
   Maltose + Amylotriose <-> D-Glucose + Maltotetraose  (cytosol)
   Genes: VCA0014